A KEGG organism pathway
Organism: Virgibacillus sp. MSP4-1 (Prokaryotes > Bacteria > Bacilli > Virgibacillus)
Projected from a reference pathway through KEGG orthologs, so not all of it need apply to this organism.

## Reaction sequence 1
Step 1: Pyruvate => (S)-2-Acetolactate. (S)-2-Acetolactate + CO2 <=> 2 Pyruvate (R00226, EC 2.2.1.6). Catalysed by acetolactate synthase I/II/III large subunit: GWK91_01645, GWK91_11940, ilvB (GWK91_14605); acetolactate synthase I/III small subunit: ilvN (GWK91_14610).
Step 2: (S)-2-Acetolactate <=> 3-Hydroxy-3-methyl-2-oxobutanoic acid (R05071, EC 1.1.1.86). Catalysed by ketol-acid reductoisomerase: ilvC (GWK91_14615).
Step 3: 3-Hydroxy-3-methyl-2-oxobutanoic acid <=> (R)-2,3-Dihydroxy-3-methylbutanoate. (R)-2,3-Dihydroxy-3-methylbutanoate + NADP+ <=> 3-Hydroxy-3-methyl-2-oxobutanoic acid + NADPH + H+ (R04440, EC 1.1.1.86). Catalysed by ketol-acid reductoisomerase: ilvC.
- Alternative to steps 2-3: (S)-2-Acetolactate => (R)-2,3-Dihydroxy-3-methylbutanoate. (R)-2,3-Dihydroxy-3-methylbutanoate + NADP+ <=> (S)-2-Acetolactate + NADPH + H+ (R04439, EC 1.1.1.86). Catalysed by ketol-acid reductoisomerase: ilvC.
Step 4: (R)-2,3-Dihydroxy-3-methylbutanoate => 3-Methyl-2-oxobutanoic acid. (R)-2,3-Dihydroxy-3-methylbutanoate <=> 3-Methyl-2-oxobutanoic acid + H2O (R04441, EC 4.2.1.9). Catalysed by dihydroxy-acid dehydratase: ilvD (GWK91_14600).
Step 5: 3-Methyl-2-oxobutanoic acid => L-Valine. L-Valine + 2-Oxoglutarate <=> 3-Methyl-2-oxobutanoic acid + L-Glutamate (R01214, EC 2.6.1.42). Catalysed by branched-chain amino acid aminotransferase: ilvE (GWK91_14595).
Step 6: New starting compound: 2-Oxobutanoate => (S)-2-Aceto-2-hydroxybutanoate. Pyruvate + 2-Oxobutanoate <=> (S)-2-Aceto-2-hydroxybutanoate + CO2 (R08648, EC 2.2.1.6). Catalysed by acetolactate synthase I/II/III large subunit: GWK91_01645, GWK91_11940, ilvB; acetolactate synthase I/III small subunit: ilvN.
Step 7: (S)-2-Aceto-2-hydroxybutanoate <=> (R)-3-Hydroxy-3-methyl-2-oxopentanoate (R05069, EC 1.1.1.86). Catalysed by ketol-acid reductoisomerase: ilvC.
Step 8: (R)-3-Hydroxy-3-methyl-2-oxopentanoate <=> (R)-2,3-Dihydroxy-3-methylpentanoate. (R)-2,3-Dihydroxy-3-methylpentanoate + NADP+ <=> (R)-3-Hydroxy-3-methyl-2-oxopentanoate + NADPH + H+ (R05068, EC 1.1.1.86). Catalysed by ketol-acid reductoisomerase: ilvC.
Step 9: (R)-2,3-Dihydroxy-3-methylpentanoate => (S)-3-Methyl-2-oxopentanoic acid. (R)-2,3-Dihydroxy-3-methylpentanoate <=> (S)-3-Methyl-2-oxopentanoic acid + H2O (R05070, EC 4.2.1.9). Catalysed by dihydroxy-acid dehydratase: ilvD.
Step 10: (S)-3-Methyl-2-oxopentanoic acid => L-Isoleucine. L-Isoleucine + 2-Oxoglutarate <=> (S)-3-Methyl-2-oxopentanoic acid + L-Glutamate (R02199, EC 2.6.1.42). Catalysed by branched-chain amino acid aminotransferase: ilvE.

## Reaction sequence 2
Step 1: 3-Methyl-2-oxobutanoic acid + Acetyl-CoA => alpha-Isopropylmalate. alpha-Isopropylmalate + CoA <=> Acetyl-CoA + 3-Methyl-2-oxobutanoic acid + H2O (R01213, EC 2.3.3.13). Catalysed by 2-isopropylmalate synthase: GWK91_14620.
Step 2: alpha-Isopropylmalate <=> (2R,3S)-3-Isopropylmalate. alpha-Isopropylmalate <=> 2-Isopropylmaleate + H2O (R03968, EC 4.2.1.33). Catalysed by 3-isopropylmalate/(R)-2-methylmalate dehydratase large subunit: leuC (GWK91_14630); 3-isopropylmalate/(R)-2-methylmalate dehydratase small subunit: leuD (GWK91_14635). Then: (2R,3S)-3-Isopropylmalate <=> 2-Isopropylmaleate + H2O (R04001, EC 4.2.1.33). Catalysed by 3-isopropylmalate/(R)-2-methylmalate dehydratase large subunit: leuC; 3-isopropylmalate/(R)-2-methylmalate dehydratase small subunit: leuD.
Step 3: (2R,3S)-3-Isopropylmalate => 4-Methyl-2-oxopentanoate. (2R,3S)-3-Isopropylmalate + NAD+ <=> (2S)-2-Isopropyl-3-oxosuccinate + NADH + H+ (R04426, EC 1.1.1.85). Catalysed by 3-isopropylmalate dehydrogenase: leuB (GWK91_14625). Then: 4-Methyl-2-oxopentanoate + CO2 <=> (2S)-2-Isopropyl-3-oxosuccinate (R01652). Non-enzymatic.

## Reaction sequence 3 (genes listed for only part of it)
Step 1: Pyruvate => (R)-2-Methylmalate. Reaction R07399. No gene is listed for this step.
Step 2: (R)-2-Methylmalate => 2-Methylmaleate. (R)-2-Methylmalate <=> 2-Methylmaleate + H2O (R03896, EC 4.2.1.35). Catalysed by 3-isopropylmalate/(R)-2-methylmalate dehydratase large subunit: leuC; 3-isopropylmalate/(R)-2-methylmalate dehydratase small subunit: leuD.
Step 3: 2-Methylmaleate => D-erythro-3-Methylmalate. 2-Methylmaleate + H2O <=> D-erythro-3-Methylmalate (R03898, EC 4.2.1.35). Catalysed by 3-isopropylmalate/(R)-2-methylmalate dehydratase large subunit: leuC; 3-isopropylmalate/(R)-2-methylmalate dehydratase small subunit: leuD.
Step 4: D-erythro-3-Methylmalate => 2-Oxobutanoate. 2-Oxobutanoate + CO2 + NADH + H+ <=> D-erythro-3-Methylmalate + NAD+ (R00994, EC 1.1.1.85). Catalysed by 3-isopropylmalate dehydrogenase: leuB.

## Further reactions
- L-Threonine => 2-Oxobutanoate. L-Threonine <=> 2-Oxobutanoate + Ammonia (R00996, EC 4.3.1.19). Catalysed by threonine dehydratase: GWK91_12215, ilvA (GWK91_14640), GWK91_16425.
- 3-Methyl-2-oxobutanoic acid => L-Valine. L-Valine + H2O + NAD+ <=> 3-Methyl-2-oxobutanoic acid + Ammonia + NADH + H+ (R01434, EC 1.4.1.9). Catalysed by leucine dehydrogenase: GWK91_06885.
- (S)-3-Methyl-2-oxopentanoic acid => L-Isoleucine. L-Isoleucine + NAD+ + H2O <=> (S)-3-Methyl-2-oxopentanoic acid + Ammonia + NADH + H+ (R02196, EC 1.4.1.9). Catalysed by leucine dehydrogenase: GWK91_06885.
- L-Leucine <=> 4-Methyl-2-oxopentanoate. L-Leucine + H2O + NAD+ <=> 4-Methyl-2-oxopentanoate + Ammonia + NADH + H+ (R01088, EC 1.4.1.9). Catalysed by leucine dehydrogenase: GWK91_06885.
- L-Leucine <=> 4-Methyl-2-oxopentanoate. L-Leucine + 2-Oxoglutarate <=> 4-Methyl-2-oxopentanoate + L-Glutamate (R01090, EC 2.6.1.42). Catalysed by branched-chain amino acid aminotransferase: ilvE.

The pathway described above: Valine, leucine and isoleucine biosynthesis - Virgibacillus sp. MSP4-1
KEGG pathway vim00290
Class: Metabolism > Amino acid metabolism

## Modules complete in this genome
- Valine/isoleucine biosynthesis, pyruvate => valine / 2-oxobutanoate => isoleucine (M00019)
- Isoleucine biosynthesis, threonine => 2-oxobutanoate => isoleucine (M00570)
- Leucine biosynthesis, 2-oxoisovalerate => 2-oxoisocaproate (M00432)
